A KEGG organism pathway
Organism: Rhizobium acidisoli (Prokaryotes > Bacteria > Alphaproteobacteria > Rhizobium)
Projected from a reference pathway through KEGG orthologs, so not all of it need apply to this organism.

Reaction sequence 1:
(1) Pyruvate => (S)-2-Acetolactate. (S)-2-Acetolactate + CO2 <=> 2 Pyruvate (R00226, EC 2.2.1.6). Catalysed by acetolactate synthase I/II/III large subunit: CO657_10720, ilvB (CO657_11950), CO657_12820, CO657_13310, CO657_21620, CO657_26745, CO657_32830; acetolactate synthase I/III small subunit: ilvN (CO657_12815).
(2) (S)-2-Acetolactate <=> 3-Hydroxy-3-methyl-2-oxobutanoic acid (R05071, EC 1.1.1.86). Catalysed by ketol-acid reductoisomerase: ilvC (CO657_12615).
(3) 3-Hydroxy-3-methyl-2-oxobutanoic acid => (R)-2,3-Dihydroxy-3-methylbutanoate. (R)-2,3-Dihydroxy-3-methylbutanoate + NADP+ <=> 3-Hydroxy-3-methyl-2-oxobutanoic acid + NADPH + H+ (R04440, EC 1.1.1.86). Catalysed by ketol-acid reductoisomerase: ilvC.
- Alternative to steps 2-3: (S)-2-Acetolactate => (R)-2,3-Dihydroxy-3-methylbutanoate. (R)-2,3-Dihydroxy-3-methylbutanoate + NADP+ <=> (S)-2-Acetolactate + NADPH + H+ (R04439, EC 1.1.1.86). Catalysed by ketol-acid reductoisomerase: ilvC.
(4) (R)-2,3-Dihydroxy-3-methylbutanoate => 3-Methyl-2-oxobutanoic acid. (R)-2,3-Dihydroxy-3-methylbutanoate <=> 3-Methyl-2-oxobutanoic acid + H2O (R04441, EC 4.2.1.9). Catalysed by dihydroxy-acid dehydratase: CO657_06850.
(5) 3-Methyl-2-oxobutanoic acid <=> L-Valine. L-Valine + 2-Oxoglutarate <=> 3-Methyl-2-oxobutanoic acid + L-Glutamate (R01214, EC 2.6.1.42). Catalysed by branched-chain amino acid aminotransferase: CO657_04455, CO657_12580.
(6) New starting compound: 2-Oxobutanoate => (S)-2-Aceto-2-hydroxybutanoate. Pyruvate + 2-Oxobutanoate <=> (S)-2-Aceto-2-hydroxybutanoate + CO2 (R08648, EC 2.2.1.6). Catalysed by acetolactate synthase I/II/III large subunit: CO657_10720, ilvB, CO657_12820, CO657_13310, CO657_21620, CO657_26745, CO657_32830; acetolactate synthase I/III small subunit: ilvN.
(7) (S)-2-Aceto-2-hydroxybutanoate <=> (R)-3-Hydroxy-3-methyl-2-oxopentanoate (R05069, EC 1.1.1.86). Catalysed by ketol-acid reductoisomerase: ilvC.
(8) (R)-3-Hydroxy-3-methyl-2-oxopentanoate => (R)-2,3-Dihydroxy-3-methylpentanoate. (R)-2,3-Dihydroxy-3-methylpentanoate + NADP+ <=> (R)-3-Hydroxy-3-methyl-2-oxopentanoate + NADPH + H+ (R05068, EC 1.1.1.86). Catalysed by ketol-acid reductoisomerase: ilvC.
(9) (R)-2,3-Dihydroxy-3-methylpentanoate => (S)-3-Methyl-2-oxopentanoic acid. (R)-2,3-Dihydroxy-3-methylpentanoate <=> (S)-3-Methyl-2-oxopentanoic acid + H2O (R05070, EC 4.2.1.9). Catalysed by dihydroxy-acid dehydratase: CO657_06850.
(10) (S)-3-Methyl-2-oxopentanoic acid <=> L-Isoleucine. L-Isoleucine + 2-Oxoglutarate <=> (S)-3-Methyl-2-oxopentanoic acid + L-Glutamate (R02199, EC 2.6.1.42). Catalysed by branched-chain amino acid aminotransferase: CO657_04455, CO657_12580.

Reaction sequence 2:
(1) Oxaloacetate + Acetyl-CoA => Citrate. Citrate + CoA <=> Acetyl-CoA + H2O + Oxaloacetate (R00351, EC 2.3.3.1). Catalysed by citrate synthase: gltA (CO657_08135), CO657_09180, CO657_09185.
(2) Citrate => Isocitrate. Citrate <=> cis-Aconitate + H2O (R01325, EC 4.2.1.3). Catalysed by aconitate hydratase: acnA (CO657_02995), acnA (CO657_19130). Then: Isocitrate <=> cis-Aconitate + H2O (R01900, EC 4.2.1.3). Catalysed by aconitate hydratase: acnA. Alternatively: Citrate <=> Isocitrate (R01324, EC 4.2.1.3). Catalysed by aconitate hydratase: acnA.
(3) Isocitrate => 2-Oxoglutarate. Isocitrate + NADP+ <=> Oxalosuccinate + NADPH + H+ (R01899, EC 1.1.1.42). Catalysed by isocitrate dehydrogenase: CO657_09800. Then: Oxalosuccinate <=> 2-Oxoglutarate + CO2 (R00268, EC 1.1.1.42). Catalysed by isocitrate dehydrogenase: CO657_09800. Alternatively: Isocitrate + NADP+ <=> 2-Oxoglutarate + CO2 + NADPH + H+ (R00267, EC 1.1.1.42). Catalysed by isocitrate dehydrogenase: CO657_09800.

Reaction sequence 3:
(1) L-Glutamate => N-Acetyl-L-glutamate. Acetyl-CoA + L-Glutamate <=> CoA + N-Acetyl-L-glutamate (R00259, EC 2.3.1.1). Catalysed by glutamate N-acetyltransferase / amino-acid N-acetyltransferase: argJ (CO657_18185).
(2) N-Acetyl-L-glutamate => N-Acetyl-L-glutamate 5-phosphate. ATP + N-Acetyl-L-glutamate <=> ADP + N-Acetyl-L-glutamate 5-phosphate (R02649, EC 2.7.2.8). Catalysed by acetylglutamate kinase: argB (CO657_00360).
(3) N-Acetyl-L-glutamate 5-phosphate => N-Acetyl-L-glutamate 5-semialdehyde. N-Acetyl-L-glutamate 5-semialdehyde + Orthophosphate + NADP+ <=> N-Acetyl-L-glutamate 5-phosphate + NADPH + H+ (R03443, EC 1.2.1.38). Catalysed by N-acetyl-gamma-glutamyl-phosphate reductase: argC (CO657_06180).
(4) N-Acetyl-L-glutamate 5-semialdehyde => N-Acetylornithine. N-Acetylornithine + 2-Oxoglutarate <=> N-Acetyl-L-glutamate 5-semialdehyde + L-Glutamate (R02283, EC 2.6.1.11). Catalysed by acetylornithine/N-succinyldiaminopimelate aminotransferase: CO657_00885.
(5) N-Acetylornithine => L-Ornithine. N-Acetylornithine + H2O <=> Acetate + L-Ornithine (R00669, EC 3.5.1.16). Catalysed by acetylornithine deacetylase: argE (CO657_33810). Alternatively: N-Acetylornithine + L-Glutamate <=> L-Ornithine + N-Acetyl-L-glutamate (R02282, EC 2.3.1.35). Catalysed by glutamate N-acetyltransferase / amino-acid N-acetyltransferase: argJ.

Reaction sequence 4:
(1) 3-Methyl-2-oxobutanoic acid + Acetyl-CoA => alpha-Isopropylmalate. alpha-Isopropylmalate + CoA <=> Acetyl-CoA + 3-Methyl-2-oxobutanoic acid + H2O (R01213, EC 2.3.3.13). Catalysed by 2-isopropylmalate synthase: CO657_05475, leuA (CO657_14335).
(2) alpha-Isopropylmalate => (2R,3S)-3-Isopropylmalate. alpha-Isopropylmalate <=> 2-Isopropylmaleate + H2O (R03968, EC 4.2.1.33). Catalysed by 3-isopropylmalate/(R)-2-methylmalate dehydratase large subunit: leuC (CO657_19240); 3-isopropylmalate/(R)-2-methylmalate dehydratase small subunit: leuD (CO657_20035). Then: (2R,3S)-3-Isopropylmalate <=> 2-Isopropylmaleate + H2O (R04001, EC 4.2.1.33). Catalysed by 3-isopropylmalate/(R)-2-methylmalate dehydratase large subunit: leuC; 3-isopropylmalate/(R)-2-methylmalate dehydratase small subunit: leuD.
(3) (2R,3S)-3-Isopropylmalate => 4-Methyl-2-oxopentanoate. (2R,3S)-3-Isopropylmalate + NAD+ <=> (2S)-2-Isopropyl-3-oxosuccinate + NADH + H+ (R04426, EC 1.1.1.85). Catalysed by 3-isopropylmalate dehydrogenase: CO657_03005, leuB (CO657_20045), CO657_24090. Then: 4-Methyl-2-oxopentanoate + CO2 <=> (2S)-2-Isopropyl-3-oxosuccinate (R01652). Non-enzymatic.

Reaction sequence 5 (genes listed for only part of it):
(1) L-Aspartate => 4-Phospho-L-aspartate. ATP + L-Aspartate <=> ADP + 4-Phospho-L-aspartate (R00480, EC 2.7.2.4). Catalysed by aspartate kinase: CO657_18125, CO657_24940.
(2) 4-Phospho-L-aspartate => L-Aspartate 4-semialdehyde. L-Aspartate 4-semialdehyde + Orthophosphate + NADP+ <=> 4-Phospho-L-aspartate + NADPH + H+ (R02291, EC 1.2.1.11). Catalysed by aspartate-semialdehyde dehydrogenase: CO657_20085.
(3) L-Aspartate 4-semialdehyde => L-2,4-Diaminobutanoate. L-Glutamate + L-Aspartate 4-semialdehyde <=> 2-Oxoglutarate + L-2,4-Diaminobutanoate (R06977, EC 2.6.1.76). Catalysed by diaminobutyrate-2-oxoglutarate transaminase: ectB (CO657_25170).
(4) L-2,4-Diaminobutanoate => N(gamma)-Acetyldiaminobutyrate. Reaction R06978. No gene is listed for this step.
(5) N(gamma)-Acetyldiaminobutyrate => Ectoine. N(gamma)-Acetyldiaminobutyrate <=> H2O + Ectoine (R06979, EC 4.2.1.108). Catalysed by L-ectoine synthase: CO657_02970.

Reaction sequence 6 (genes listed for only part of it):
(1) Pyruvate => (R)-2-Methylmalate. Reaction R07399. No gene is listed for this step.
(2) (R)-2-Methylmalate => 2-Methylmaleate. (R)-2-Methylmalate <=> 2-Methylmaleate + H2O (R03896, EC 4.2.1.35). Catalysed by 3-isopropylmalate/(R)-2-methylmalate dehydratase large subunit: leuC; 3-isopropylmalate/(R)-2-methylmalate dehydratase small subunit: leuD.
(3) 2-Methylmaleate => D-erythro-3-Methylmalate. 2-Methylmaleate + H2O <=> D-erythro-3-Methylmalate (R03898, EC 4.2.1.35). Catalysed by 3-isopropylmalate/(R)-2-methylmalate dehydratase large subunit: leuC; 3-isopropylmalate/(R)-2-methylmalate dehydratase small subunit: leuD.
(4) D-erythro-3-Methylmalate => 2-Oxobutanoate. 2-Oxobutanoate + CO2 + NADH + H+ <=> D-erythro-3-Methylmalate + NAD+ (R00994, EC 1.1.1.85). Catalysed by 3-isopropylmalate dehydrogenase: CO657_03005, leuB, CO657_24090.

Further reactions:
- Links 2-Oxoglutarate + L-Phenylalanine and L-Glutamate + Phenylpyruvate. L-Phenylalanine + 2-Oxoglutarate <=> Phenylpyruvate + L-Glutamate (R00694, EC 2.6.1.1). Catalysed by aspartate aminotransferase: CO657_14000, CO657_34570.
- Links 2-Oxoglutarate + L-Tyrosine and L-Glutamate + 3-(4-Hydroxyphenyl)pyruvate. L-Tyrosine + 2-Oxoglutarate <=> 3-(4-Hydroxyphenyl)pyruvate + L-Glutamate (R00734, EC 2.6.1.1). Catalysed by aspartate aminotransferase: CO657_14000, CO657_34570.
- 2-Oxoglutarate => Succinyl-CoA. 2-Oxoglutarate + CoA + NAD+ <=> Succinyl-CoA + CO2 + NADH + H+ (R08549, EC 1.2.1.105). Catalysed by 2-oxoglutarate dehydrogenase E1 component: CO657_18840; dihydrolipoyl dehydrogenase: lpdA (CO657_08195), CO657_18805, lpdA (CO657_35185); 2-oxoglutarate dehydrogenase E2 component (dihydrolipoamide succinyltransferase): odhB (CO657_18830).
- 2-Oxoadipate => Glutaryl-CoA. 2-Oxoadipate + CoA + NAD+ <=> Glutaryl-CoA + CO2 + NADH + H+ (R01933, EC 1.2.1.-). Catalysed by dihydrolipoyl dehydrogenase: lpdA, CO657_18805; 2-oxoglutarate dehydrogenase E2 component (dihydrolipoamide succinyltransferase): odhB.
- Pyruvate => Acetyl-CoA. Pyruvate + CoA + NAD+ <=> Acetyl-CoA + CO2 + NADH + H+ (R00209, EC 1.2.1.104). Catalysed by pyruvate dehydrogenase E1 component subunit alpha: pdhA (CO657_08170); pyruvate dehydrogenase E1 component subunit beta: CO657_08175; dihydrolipoyl dehydrogenase: lpdA, CO657_18805; pyruvate dehydrogenase E2 component (dihydrolipoyllysine-residue acetyltransferase): CO657_08180.
- 3-Methyl-2-oxobutanoic acid => 2-Methylpropanoyl-CoA. 3-Methyl-2-oxobutanoic acid + CoA + NAD+ <=> 2-Methylpropanoyl-CoA + CO2 + NADH + H+ (R01210, EC 1.2.1.25). Catalysed by 2-oxoisovalerate dehydrogenase E1 component subunit alpha: CO657_35170; 2-oxoisovalerate dehydrogenase E1 component subunit beta: CO657_35175; dihydrolipoyl dehydrogenase: lpdA, CO657_18805; 2-oxoisovalerate dehydrogenase E2 component (dihydrolipoyl transacylase): CO657_35180.
- 2-Oxobutanoate <=> (S)-2-Aminobutanoate. (S)-2-Aminobutanoate + 2-Oxoglutarate <=> 2-Oxobutanoate + L-Glutamate (R10991, EC 2.6.1.42). Catalysed by branched-chain amino acid aminotransferase: CO657_04455, CO657_12580.
- (S)-3-Methyl-2-oxopentanoic acid => (S)-2-Methylbutanoyl-CoA. (S)-3-Methyl-2-oxopentanoic acid + CoA + NAD+ <=> (S)-2-Methylbutanoyl-CoA + CO2 + NADH + H+ (R03171, EC 1.2.1.25). Catalysed by 2-oxoisovalerate dehydrogenase E1 component subunit alpha: CO657_35170; 2-oxoisovalerate dehydrogenase E1 component subunit beta: CO657_35175; dihydrolipoyl dehydrogenase: lpdA, CO657_18805; 2-oxoisovalerate dehydrogenase E2 component (dihydrolipoyl transacylase): CO657_35180.
- Oxaloacetate <=> L-Aspartate. L-Aspartate + 2-Oxoglutarate <=> Oxaloacetate + L-Glutamate (R00355, EC 2.6.1.1). Catalysed by aspartate aminotransferase: CO657_14000, CO657_34570.
- alpha-Isopropylmalate => (2R,3S)-3-Isopropylmalate. (2R,3S)-3-Isopropylmalate <=> alpha-Isopropylmalate (R10170, EC 4.2.1.33). Catalysed by 3-isopropylmalate/(R)-2-methylmalate dehydratase large subunit: leuC; 3-isopropylmalate/(R)-2-methylmalate dehydratase small subunit: leuD.
- (2R,3S)-3-Isopropylmalate => 4-Methyl-2-oxopentanoate. (2R,3S)-3-Isopropylmalate + NAD+ <=> 4-Methyl-2-oxopentanoate + CO2 + NADH + H+ (R10052, EC 1.1.1.85). Catalysed by 3-isopropylmalate dehydrogenase: CO657_03005, leuB, CO657_24090.
- 4-Methyl-2-oxopentanoate <=> L-Leucine. L-Leucine + 2-Oxoglutarate <=> 4-Methyl-2-oxopentanoate + L-Glutamate (R01090, EC 2.6.1.42). Catalysed by branched-chain amino acid aminotransferase: CO657_04455, CO657_12580.
- 4-Methyl-2-oxopentanoate => 3-Methylbutanoyl-CoA. 4-Methyl-2-oxopentanoate + CoA + NAD+ <=> 3-Methylbutanoyl-CoA + CO2 + NADH + H+ (R01651, EC 1.2.1.25). Catalysed by 2-oxoisovalerate dehydrogenase E1 component subunit alpha: CO657_35170; 2-oxoisovalerate dehydrogenase E1 component subunit beta: CO657_35175; dihydrolipoyl dehydrogenase: lpdA, CO657_18805; 2-oxoisovalerate dehydrogenase E2 component (dihydrolipoyl transacylase): CO657_35180.
- 2-(2'-Methylthio)ethylmalic acid <=> 3-(2'-Methylthio)ethylmalic acid (R08620, EC 4.2.1.170). Catalysed by 3-isopropylmalate/(R)-2-methylmalate dehydratase large subunit: leuC.
- Links 2-Oxo-5-methylthiopentanoic acid and Homomethionine. 2-Oxo-5-methylthiopentanoic acid + L-Amino acid <=> Homomethionine + 2-Oxo acid (R08622, EC 2.6.1.-). Catalysed by branched-chain amino acid aminotransferase: CO657_04455, CO657_12580.
- 2-(3'-Methylthio)propylmalic acid <=> 3-(3'-Methylthio)propylmalic acid (R08624, EC 4.2.1.170). Catalysed by 3-isopropylmalate/(R)-2-methylmalate dehydratase large subunit: leuC.
- Links 2-Oxo-6-methylthiohexanoic acid and Dihomomethionine. 2-Oxo-6-methylthiohexanoic acid + L-Amino acid <=> Dihomomethionine + 2-Oxo acid (R08626, EC 2.6.1.-). Catalysed by branched-chain amino acid aminotransferase: CO657_04455, CO657_12580.
- 2-(4'-Methylthio)butylmalic acid <=> 3-(4'-Methylthio)butylmalic acid (R08628, EC 4.2.1.170). Catalysed by 3-isopropylmalate/(R)-2-methylmalate dehydratase large subunit: leuC.
- 2-(5'-Methylthio)pentylmalic acid <=> 3-(5'-Methylthio)pentylmalic acid (R08634, EC 4.2.1.170). Catalysed by 3-isopropylmalate/(R)-2-methylmalate dehydratase large subunit: leuC.
- 2-(6'-Methylthio)hexylmalic acid <=> 3-(6'-Methylthio)hexylmalic acid (R08641, EC 4.2.1.170). Catalysed by 3-isopropylmalate/(R)-2-methylmalate dehydratase large subunit: leuC.
- 2-(7'-Methylthio)heptylmalic acid <=> 3-(7'-Methylthio)heptylmalic acid (R08645, EC 4.2.1.170). Catalysed by 3-isopropylmalate/(R)-2-methylmalate dehydratase large subunit: leuC.

The pathway described above: 2-Oxocarboxylic acid metabolism - Rhizobium acidisoli
KEGG pathway rad01210
Class: Pathway map

Modules complete in this genome:
- Valine/isoleucine biosynthesis, pyruvate => valine / 2-oxobutanoate => isoleucine (M00019)
- Ornithine biosynthesis, glutamate => ornithine (M00028)
- Citrate cycle, first carbon oxidation, oxaloacetate => 2-oxoglutarate (M00010)
- Citrate cycle, second carbon oxidation, 2-oxoglutarate => oxaloacetate (M00011)
- Leucine biosynthesis, 2-oxoisovalerate => 2-oxoisocaproate (M00432)
- Pyruvate oxidation, pyruvate => acetyl-CoA (M00307)
